One subsystem of SRR9220573.asm1 (Gibbons-Lab/2021_microbiome_course_data), a genome-scale metabolic model of an organism or community that the file does not name: 3 reactions and 2 genes.
The model file names no subsystems; reactions are grouped by the subsystem or pathway that their identifiers have in BiGG, VMH, KEGG or MetaCyc, so a group may be only a fragment of its pathway.

reaction | equation | compartment | EC | gene rule | PMID
CT6PT | CTP + D-Tagatose 6-phosphate → CDP + H+ + D-Tagatose 1,6-biphosphate | cytosol | - | k141_24_66 | -
Galactose 1 phosphate uridylyltransferase | Alpha-D-Galactose 1-phosphate + H+ + UTP ⇌ Diphosphate + UDPgalactose | cytosol | 2.7.7.10, 2.7.7.64 | k141_10_149 | -
UT6PT | D-Tagatose 6-phosphate + UTP → H+ + D-Tagatose 1,6-biphosphate + UDP | cytosol | - | k141_24_66 | -

Subsystem: Galactose metabolism